Tryptophan metabolism in Lactobacillus delbrueckii
Subsystem of Lactobacillus delbrueckii strain Lacto_22L (Tjmoutinho/Lactobacillus), a genome-scale metabolic model of Lactobacillus delbrueckii. It holds 5 reactions and 2 genes.
The model file names no subsystems; reactions are grouped by the subsystem or pathway that their identifiers have in BiGG, VMH, KEGG or MetaCyc, so a group may be only a fragment of its pathway.

reaction | equation | compartment | EC | gene rule | PMID
rxn03360_c: 5-Hydroxykynurenamine decarboxy-lyase | CO2 + 5-Hydroxykynurenamine <=> H+ + 5-Hydroxykynurenine | cytosol | 4.1.1.28 | 1584_._14_._peg_._1275 | -
rxn00484_c: L-Tryptophan decarboxy-lyase | L-Tryptophan + H+ => CO2 + Tryptamine | cytosol | 4.1.1.105, 4.1.1.28 | 1584_._14_._peg_._1275 | -
rxn03366_c: rxn03366 | H2O + NADP + 5-(2'-Formylethyl)-4,6-dihydroxypicolinate <=> NADPH + 2 H+ + 5-(2'-Carboxyethyl)-4,6-dihydroxypicolinate | cytosol | 1.2.1.- | 1584_._14_._peg_._286 | -
rxn03365_c: rxn03365 | H2O + NAD + 5-(2'-Formylethyl)-4,6-dihydroxypicolinate <=> NADH + 2 H+ + 5-(2'-Carboxyethyl)-4,6-dihydroxypicolinate | cytosol | 1.2.1.- | 1584_._14_._peg_._286 | -
rxn01948_c: 5-Hydroxy-L-tryptophan decarboxy-lyase | H+ + 5-Hydroxy-L-tryptophan <=> CO2 + Serotonin | cytosol | 4.1.1.28 | 1584_._14_._peg_._1275 | -

Genes: 1584_._14_._peg_._1275, 1584_._14_._peg_._286